PWY-8443 in an organism or community that the file does not name
Subsystem of filtered-Reactions.tbl (DriesClose/Validation-PaRMMoSaHN), a genome-scale metabolic model of an organism or community that the file does not name. It holds 3 reactions and 3 genes.

1. L-serine ammonia-lyase (rxn00165_c0), EC 4.3.1.17, 4.2.1.13
   L-Serine => Pyruvate + NH3  (cytosol)
   Genes: HFBJIN_08455

2. alanine racemase (rxn00283_c0), EC 5.1.1.10, 5.1.1.1
   L-Alanine <=> D-Alanine  (cytosol)
   Genes: HFBJIN_14255 or HFBJIN_20910

3. L-threonine ammonia-lyase (2-oxobutanoate-forming) (rxn00737_c0), EC 4.3.1.19, 4.2.1.16
   L-Threonine => NH3 + 2-Oxobutyrate  (cytosol)
   Genes: HFBJIN_08455